Transport, extracellular in Pantoea dispersa
Subsystem of Pantoea.dispersa_9_model (LanCong07/maize), a genome-scale metabolic model of Pantoea dispersa. It holds 15 reactions and 1 gene.
The model file names no subsystems; reactions are grouped by the subsystem or pathway that their identifiers have in BiGG, VMH, KEGG or MetaCyc, so a group may be only a fragment of its pathway.

- Benzoate [extracellular space] <=> Benzoate [cytosol]. Benzoate transport (diffusion), spontaneous (no gene).
- Choline [extracellular space] + H+ [extracellular space] => Choline [cytosol] + H+ [cytosol]. Choline transport via proton symport, no gene assigned.
- CO2 [extracellular space] <=> CO2 [cytosol]. CO2 transporter via diffusion, spontaneous (no gene).
- H2O [extracellular space] <=> H2O [cytosol]. H2O transport via diffusion, spontaneous (no gene).
- H+ [extracellular space] + Potassium [extracellular space] => H+ [cytosol] + Potassium [cytosol]. Potassium reversible transport  via proton symport, no gene assigned.
- H+ [extracellular space] + Lactose [extracellular space] => H+ [cytosol] + Lactose [cytosol]. Lactose transport via proton symport, no gene assigned.
- H+ [extracellular space] + Sodium [cytosol] => H+ [cytosol] + Sodium [extracellular space]. Sodium proton antiporter  HNA is 11, encoded by bin2_fa_105.
- H+ [extracellular space] + (R)-Pantothenate [extracellular space] => H+ [cytosol] + (R)-Pantothenate [cytosol]. Pantothenate reversible transport via proton symport, no gene assigned.
- H+ [extracellular space] + L-Proline [extracellular space] => H+ [cytosol] + L-Proline [cytosol]. L proline reversible transport via proton symport, no gene assigned.
Boundary reactions, extracellular space, both ways: Dihydroxyacetone phosphate; Ethanolamine; Ethanol; Nicotinate; O2.
Boundary reactions, cytosol, both ways: N-Formimidoyl-L-glutamate.